AGORA2 Burkholderia cenocepacia H111: Atrazine degradation
Organism: Burkholderia cenocepacia H111
4 reactions and 4 genes.

- Biuret + Water <=> Allophanate + Ammonium in the cytosol. biuret amidohydrolase, encoded by I35_RS10075 or def or I35_RS15995 or def.
- Biuret + Water + proton <=> Carbon dioxide + Ammonium + Urea in the cytosol. Biuret amidohydrolase, encoded by def or I35_RS10075 or def or I35_RS15995.
- Water + proton + Hydroxyatrazine <=> Ethylamine + N-Isopropylammelide in the cytosol. 4-(Ethylamino)-2-hydroxy-6-(isopropylamino)-1,3,5-triazine ethylaminohydrolase, encoded by I35_RS18020.
- 2-Chloro-4-hydroxy-6-amino-1,3,5-triazine + Water <=> Hydrochloric Acid + Ammelide in the cytosol. 4-(Ethylamino)-2-hydroxy-6-(isopropylamino)-1,3,5-triazine ethylaminohydrolase, encoded by I35_RS18020.

Genes: I35_RS10075, def, I35_RS15995, I35_RS18020